One subsystem of 53346.53 (emmamglass/PATHGENN), a genome-scale metabolic model of Enterococcus mundtii: 6 reactions and 20 genes.
The model file names no subsystems; reactions are grouped by the subsystem or pathway that their identifiers have in BiGG, VMH, KEGG or MetaCyc, so a group may be only a fragment of its pathway.
The model names genes by KEGG entries, such as emu:EMQU_1926. These are probably homologs, not this organism's own genes.

1. Hydrogen selenide:NADP+ oxidoreductase, EC 1.8.1.-, 1.8.1.9
   Selenite + 3 NADPH + 4 H+ <=> Selenide + 3 H2O + 3 NADP  (cytosol)
   Genes: emu:EMQU_1926 or ran:Riean_0106 or chrz:CO230_04525 or sphz:E3D81_00260 or emt:CPZ25_015905 or mcht:MCHIJ_41150 or tum:CBW65_01530

2. methaneselenol:NADP+ oxidoreductase, EC 1.8.1.9
   Methylselenic acid + 2 NADPH + 3 H+ <=> Methaneselenol + 2 H2O + 2 NADP  (cytosol)
   Genes: emu:EMQU_1926 or ran:Riean_0106 or chrz:CO230_04525 or sphz:E3D81_00260 or emt:CPZ25_015905 or mcht:MCHIJ_41150 or tum:CBW65_01530

3. Selenocystathionine L-homocysteine-lyase (deaminating), EC 4.4.1.8
   Selenocystathionine + H2O <=> NH3 + Pyruvate + Selenohomocysteine  (cytosol)
   Genes: emu:EMQU_2339 or emu:EMQU_0441 or tta:Theth_1508 or emu:EMQU_0676

4. 5-methyltetrahydropteroyltri-L-glutamate:L-selenohomocysteine Se-methyltransferase, EC 2.1.1.13, 2.1.1.14
   5-Methyltetrahydropteroyltri-L-glutamate + Selenohomocysteine <=> Tetrahydropteroyltri-L-glutamate + Selenomethionine  (cytosol)
   Genes: daa:AKL17_2636 or emu:EMQU_1589

5. ATP:selenate adenylyltransferase, EC 2.7.7.4
   Selenate + ATP <=> PPi + Adenylylselenate  (cytosol)
   Genes: pmob:HG718_01310 or bob:GN304_01215 or rpe:RPE_1761 or nmv:NITMOv2_0338 or gak:X907_0578 or fer:FNB15_04195

6. Selenocysteine synthase, EC 2.9.1.1
   Selenophosphate + L-Seryl-tRNA(Sec) <=> L-Selenocysteinyl-tRNA(Sec) + Phosphate + 2 H+  (cytosol)
   Genes: emu:EMQU_2180

Genes: emu:EMQU_1926, ran:Riean_0106, chrz:CO230_04525, sphz:E3D81_00260, emt:CPZ25_015905, mcht:MCHIJ_41150, tum:CBW65_01530, daa:AKL17_2636, emu:EMQU_1589, emu:EMQU_2339, emu:EMQU_0441, tta:Theth_1508, emu:EMQU_0676, pmob:HG718_01310, bob:GN304_01215, rpe:RPE_1761, nmv:NITMOv2_0338, gak:X907_0578, fer:FNB15_04195, emu:EMQU_2180

Subsystem: Selenocompound metabolism